Amino Acid Metabolism in an organism or community that the file does not name
Subsystem of lane122s000607_bin.2.p (franciscozorrilla/soil_auxo), a genome-scale metabolic model of an organism or community that the file does not name. It holds 7 reactions and 2 genes.
The model file names no subsystems; reactions are grouped by the subsystem or pathway that their identifiers have in BiGG, VMH, KEGG or MetaCyc, so a group may be only a fragment of its pathway.

1. L-alanine dehydrogenase, EC 1.4.1.1
   L-Alanine + H2O + NAD+ => H+ + NADH + Ammonium + Pyruvate  (cytosol)
   Genes: NODE_59_length_3793_cov_1_186222_3

2. 3-dehydroquinate synthase
   2-Dehydro-3-deoxy-D-arabino-heptonate 7-phosphate => 3-Dehydroquinate + Phosphate  (cytosol)

3. 5-methyltetrahydropteroyltriglutamate methyltransferase
   S-Adenosyl-L-homocysteine + H+ + 5 Methyltetrahydropteroyltri L glutamate C25H36N8O12 <=> S-Adenosyl-L-methionine + Tetrahydropteroyltri L glutamate C24H34N8O12  (cytosol)

4. Pyridoxal-5-phosphate synthase
   Glyceraldehyde 3-phosphate + L-Glutamine + Alpha-D-Ribose 5-phosphate => L-Glutamate + 3 H2O + H+ + Phosphate + Pyridoxal 5'-phosphate  (cytosol)
   Genes: NODE_169_length_2728_cov_1_486986_1

5. Shikimate kinase
   ATP + Shikimate => ADP + Shikimate 5-phosphate + H+  (cytosol)

6. Phosphoserine:homoserine phosphotransferase
   L-Homoserine + O-Phospho-L-serine => O-Phospho-L-homoserine + L-Serine  (cytosol)

7. Phenylpyruvate oxidation chemical
   O2 + Phenylpyruvate => Benzaldehyde + H+ + Oxalate  (cytosol)